Starch and sucrose metabolism in Megamonas hypermegale DSM 1672
Subsystem of EMBL GEMs Megamonas hypermegale DSM 1672, a genome-scale metabolic model of Megamonas hypermegale DSM 1672. It holds 4 reactions and 5 genes.
The model file names no subsystems; reactions are grouped by the subsystem or pathway that their identifiers have in BiGG, VMH, KEGG or MetaCyc, so a group may be only a fragment of its pathway.

reaction | equation | compartment | EC | gene rule | PMID
Beta-glucosidase | H2O + Cellobiose -> 2 D-Glucose | cytosol | 3.2.1.74 | CKV65_RS02435 [WP_027889316_1] | -
Beta-fructofuranosidase | H2O + Alpha,alpha'-Trehalose 6-phosphate -> D-Fructose + D-Glucose 6-phosphate | cytosol | - | CKV65_RS04445 [WP_027890757_1] | -
Maltose 6  phosphate glucosidase | H2O + Maltose 6'-phosphate -> D-Glucose 6-phosphate + D-Glucose | cytosol | 3.2.1.122 | CKV65_RS04445 [WP_027890757_1] | -
Alpha glucosidase | H2O + Maltose -> 2 D-Glucose | cytosol | 3.2.1.20 | malQ [WP_027889524_1] or CKV65_RS10425 [WP_027890321_1] or CKV65_RS02365 [WP_036254247_1] | -

Genes: CKV65_RS02435, CKV65_RS04445, malQ, CKV65_RS10425, CKV65_RS02365